Model Exported from COBRA Toolbox (jensenlab/BacterAI): Amino sugar and nucleotide sugar metabolism
Organism: an organism or community that the file does not name
10 reactions and 10 genes.
The model file names no subsystems; reactions are grouped by the subsystem or pathway that their identifiers have in BiGG, VMH, KEGG or MetaCyc, so a group may be only a fragment of its pathway.

1. ATP:N-acyl-D-mannosamine 6-phosphotransferase (R02705), EC 2.7.1.60
   ATP + N-Acetyl-D-mannosamine -> ADP + H+ + N-Acetyl-D-mannosamine 6-phosphate  (cytosol)
   Genes: SSA_Gap14

2. N-Acetyl-D-glucosamine 6-phosphate 2-epimerase (R02087), EC 5.1.3.9
   N-Acetyl-D-mannosamine 6-phosphate <-> N-Acetyl-D-glucosamine 6-phosphate  (cytosol)
   Genes: SSA_0071

3. N-Acetyl-D-glucosamine-6-phosphate amidohydrolase (R02059), EC 3.5.1.25
   H2O + N-Acetyl-D-glucosamine 6-phosphate -> Acetate + D-Glucosamine phosphate  (cytosol)
   Genes: SSA_1893

4. D-Glucosamine-6-phosphate ketol-isomerase(deaminating) (R00765), EC 3.5.99.6
   H2O + D-Glucosamine phosphate -> Ammonium + D-fructose-6-phosphate  (cytosol)
   Genes: SSA_0746

5. D-Glucosamine 1-phosphate 1,6-phosphomutase (R02060), EC 5.4.2.10
   D-Glucosamine phosphate <-> D-Glucosamine1-phosphate  (cytosol)
   Genes: SSA_0804

6. Acetyl-CoA:D-glucosamine-1-phosphate N-acetyltransferase (R05332), EC 2.3.1.157
   Acetyl-CoA + D-Glucosamine1-phosphate -> CoA + H+ + N-Acetyl-D-glucosamine1-phosphate  (cytosol)
   Genes: SSA_1642

7. UTP:N-acetyl-alpha-D-glucosamine-1-phosphate uridylyltransferase (R00416), EC 2.7.7.23
   UTP + N-Acetyl-D-glucosamine1-phosphate -> PPi + UDP-N-acetylglucosamine  (cytosol)
   Genes: SSA_1642

8. UDP-N-acetyl-D-glucosamine 2-epimerase (R00420), EC 5.1.3.14
   UDP-N-acetylglucosamine <-> UDP-N-acetyl-D-mannosamine  (cytosol)
   Genes: SSA_0178

9. Phosphoenolpyruvate:UDP-N-acetyl-D-glucosamine (R00660), EC 2.5.1.7
   UDP-N-acetylglucosamine + Phosphoenolpyruvate -> Phosphate + UDP-N-acetylglucosamine enolpyruvate  (cytosol)
   Genes: SSA_0791 or SSA_1494

10. UDP-N-acetylmuramate:NADP+ oxidoreductase (R03192), EC 1.3.1.98
   NADPH + H+ + UDP-N-acetylglucosamine enolpyruvate -> NADP + UDP-MurNAc  (cytosol)
   Genes: SSA_1047

Genes: SSA_1642, SSA_0178, SSA_0791, SSA_1494, SSA_0746, SSA_0804, SSA_1047, SSA_1893, SSA_0071, SSA_Gap14